AGORA2 Staphylococcus aureus M0580: Cell wall biosynthesis
Organism: Staphylococcus aureus M0580
74 reactions and 33 genes.

reaction | equation | compartment | EC | gene rule | PMID
CDPGLYCGPT: CDP-glycerol polyglycerophosphate glycerophosphotransferase | N-Acetyl-beta-D-mannosaminyl-1,4-N-acetyl-D- glucosaminyldiphosphoundecaprenol + 45 CDPglycerol <=> 45 CMP + 45 proton + Prenol-45n teichoic acid | cytosol | - | U1Y_RS16270 and unknown gene | -
ALAPGPL: D-alanine-polyphosphoribitol ligase | 45 D-alanine + 45 ATP + Prenol-45n teichoic acid => 45 AMP + 45 Water + 45 Diphosphate + Prenol-45n teichoic acid-alanine substituted | cytosol | - | U1Y_RS04155 and U1Y_RS04160 and U1Y_RS04165 and U1Y_RS04150 | -
TECAAE: Teichoic acid D-alanine substituted export | Peptidoglycan polymer (n-1 subunits) + Prenol-45n teichoic acid-alanine substituted <=> glycerol teichoic acid (n=45), linked, D-ala substituted + Undecaprenyl phosphate | cytosol | - | (U1Y_RS08910 or U1Y_RS16260) and (U1Y_RS08905 or U1Y_RS16265) | -
ACGAMT: UDP-N-acetylglucosamine:undecaprenylphosphate N-acetylglucosamine -1-phosphate transferase | UDP-N-acetyl-alpha-D-glucosamine(2-) + Undecaprenyl phosphate => UMP + Undecaprenyl diphospho N-acetyl-glucosamine | cytosol | 2.7.8.33 | U1Y_RS16800 | -
TECA4S: Minor teichoic acid synthesis (n=30) | Water + 30 UDP-N-acetyl-D-galactosamine(2-) + 30 UDPglucose <=> minor teichoic acid (acetylgalactosamine glucose phosphate, n=30) + 30 UDP + 30 UMP | cytosol | - | - | -
TEICH45: teichuronic acid n=45 unlinked GalNAc-GlcA repeated | 45 UDP-N-acetyl-D-galactosamine(2-) + 45 UDP-D-glucuronate <=> 45 proton + teichuronic acid (GlcA + GalNac, 45 repeating unit) + 45 UDP + 45 UMP | cytosol | - | unknown genes and U1Y_RS13840 | -
PAPPT2: phospho-N-acetylmuramoyl-pentapeptide-transferase (gamma-glutamate) | UDP-N-acetylmuramoyl-L-alanyl-gamma-D-glutamyl-L-lysyl-D-alanyl-D-alanine + Undecaprenyl phosphate => Undecaprenyl-diphospho-N-acetylmuramoyl-L-alanyl-gamma-D-glutamyl-L-lysyl-D-alanyl-D-alanine + UMP | cytosol | 2.7.8.13 | U1Y_RS05380 | -
UAGPT2: UDP-N-acetylglucosamine-N-acetylmuramyl-(pentapeptide)pyrophosphoryl-undecaprenol N-acetylglucosamine transferase | Undecaprenyl-diphospho-N-acetylmuramoyl-L-alanyl-gamma-D-glutamyl-L-lysyl-D-alanyl-D-alanine + UDP-N-acetyl-alpha-D-glucosamine(2-) => proton + Undecaprenyl-diphospho-N-acetylmuramoyl-(N-acetylglucosamine)-L-alanyl-gamma-D-glutamyl-L-lysyl-D-alanyl-D-alanine + UDP | cytosol | 2.4.1.227 | U1Y_RS06550 | -
GLNSP2: glutamine synthetase (uaaGgla) | ATP + Ammonium + Undecaprenyl-diphospho-N-acetylmuramoyl-(N-acetylglucosamine)-L-alanyl-gamma-D-glutamyl-L-lysyl-D-alanyl-D-alanine => ADP + proton + hydrogenphosphate + Undecaprenyl-diphospho-N-acetylmuramoyl-(N-acetylglucosamine)-L-alanyl-D-isoglutaminyl-L-lysyl-D-alanyl-D-alanine | cytosol | 6.3.1.2 | U1Y_RS06010 | -
PAPPT3: phospho-N-acetylmuramoyl-pentapeptide-transferase (meso-2,6-diaminopimelate) | Undecaprenyl phosphate + UDP-N-acetylmuramoyl-L-alanyl-D-glutamyl-meso-2,6-diaminopimeloyl-D-alanyl-D-alanine => Undecaprenyl-diphospho-N-acetylmuramoyl-L-alanyl-D-glutamyl-meso-2,6-diaminopimeloyl-D-alanyl-D-alanine + UMP | cytosol | 2.7.8.13 | U1Y_RS05380 | -
UAGPT3: UDP-N-acetylglucosamine-N-acetylmuramyl-(pentapeptide)pyrophosphoryl-undecaprenol N-acetylglucosamine transferase | UDP-N-acetyl-alpha-D-glucosamine(2-) + Undecaprenyl-diphospho-N-acetylmuramoyl-L-alanyl-D-glutamyl-meso-2,6-diaminopimeloyl-D-alanyl-D-alanine => proton + Undecaprenyl-diphospho-N-acetylmuramoyl-(N-acetylglucosamine)-L-ala-D-glu-meso-2,6-diaminopimeloyl-D-ala-D-ala + UDP | cytosol | 2.4.1.227 | U1Y_RS06550 | -
GLNSP3: glutamine synthetase (uaagmda) | ATP + Ammonium + Undecaprenyl-diphospho-N-acetylmuramoyl-(N-acetylglucosamine)-L-ala-D-glu-meso-2,6-diaminopimeloyl-D-ala-D-ala => ADP + proton + hydrogenphosphate + Undecaprenyl-diphospho-N-acetylmuramoyl-(N-acetylglucosamine)-L-alanyl-D-glutaminyl-meso-2,6-diaminopimeloyl-D-alanyl-D-alanine | cytosol | 6.3.1.2 | U1Y_RS06010 | -
PEPGLY: Peptidoglycan subunit synthesis | Peptidoglycan polymer (n-1 subunits) + proton + Undecaprenyl-diphospho-N-acetylmuramoyl-(N-acetylglucosamine)-L-ala-D-glu-meso-2,6-diaminopimeloyl-D-ala-D-ala => Peptidoglycan polymer (n subunits) + Carbon dioxide + Undecaprenyl diphosphate | cytosol | - | U1Y_RS08050 or U1Y_RS06700 | -
UDCPDP: undecaprenyl-diphosphatase | Water + Undecaprenyl diphosphate => proton + hydrogenphosphate + Undecaprenyl phosphate | cytosol | 3.6.1.27 | U1Y_RS16485 or U1Y_RS17385 | -
TECAGE: Teichoic acid glucose substituted export | Peptidoglycan polymer (n-1 subunits) + Prenol-45n teichoic acid-glucose substituted <=> glycerol teichoic acid (n=45), linked, glucose substituted + Undecaprenyl phosphate | cytosol | - | (U1Y_RS16265 or U1Y_RS08905) and (U1Y_RS08910 or U1Y_RS16260) | -
TECAUE: Teichoic acid unsubstituted export | Peptidoglycan polymer (n-1 subunits) + Prenol-45n teichoic acid <=> glycerol teichoic acid (n=45), linked, unsubstituted + Undecaprenyl phosphate | cytosol | - | (U1Y_RS16260 or U1Y_RS08910) and (U1Y_RS16265 or U1Y_RS08905) | -
PGPGT: Polyglycerol-phosphate alpha-glucosyltransferase | Prenol-45n teichoic acid + 45 UDPglucose <=> 45 proton + Prenol-45n teichoic acid-glucose substituted + 45 UDP | cytosol | - | U1Y_RS15915 or U1Y_RS15910 or U1Y_RS17540 | -
G1PACT: glucosamine-1-phosphate N-acetyltransferase | Acetyl-CoA + D-Glucosamine 1-phosphate => N-Acetyl-D-glucosamine 1-phosphate + Coenzyme A + proton | cytosol | 2.3.1.157 | 1158688.3.2293_5_4.peg | -
GLNSP1: glutamine synthetase (uaaAgld) | ATP + Ammonium + Undecaprenyl-diphospho-N-acetylmuramoyl-(N-acetylglucosamine)-L-alanyl-D-glutamyl-L-lysyl-D-alanyl-D-alanine => ADP + proton + hydrogenphosphate + Undecaprenyl-diphospho-N-acetylmuramoyl-(N-acetylglucosamine)-L-alanyl-D-glutaminyl-L-lysyl-D-alanyl-D-alanine | cytosol | 6.3.1.2 | U1Y_RS06010 | -
HDG3PACT: Hexadecanoyl(palmitoyl)-glycerol-3-phosphate O-acyltransferase | Glycerol 3-phosphate + fa6coa,Iso-C16:0 CoA Isohexadecanoyl-CoA <=> 1-hexadecanoyl-sn-glycerol 3-phosphate + Coenzyme A | cytosol | - | U1Y_RS05610 and U1Y_RS06235 | -
IHDUDPMG: isoheptadecanoyl-UDP-glucosyltransferase (monoglucosyl) | 1,2-Diisoheptadecanoyl-sn-glycerol + UDPglucose <=> proton + Monoglucosyl-1,2 diisoheptadecanoylglycerol + UDP | cytosol | - | U1Y_RS04565 | -
IHDUDPG: isoheptadecanoyl-UDP-glucosyltransferase (diglucosyl) | Monoglucosyl-1,2 diisoheptadecanoylglycerol + UDPglucose <=> Diglucosyl-1,2 diisoheptadecanoylglycerol + proton + UDP | cytosol | - | U1Y_RS04565 | -
TECA1SI17: isoheptadecanoyl-lipoteichoic acid synthesis (n=24), linked, unsubstituted | 24 CDPglycerol + Diglucosyl-1,2 diisoheptadecanoylglycerol <=> 24 CMP + 24 proton + Isoheptadecanoyllipoteichoic acid (n=24), linked, unsubstituted | cytosol | 2.7.8.12 | - | -
TECA2SI17: Isoheptadecanoyl-lipoteichoic acid synthesis n=24 linked glucose substituted | Isoheptadecanoyllipoteichoic acid (n=24), linked, unsubstituted + 24 UDPglucose <=> 24 proton + Isoheptadecanoyllipoteichoic acid (n=24), linked, glucose substituted + 24 UDP | cytosol | - | U1Y_RS17540 or U1Y_RS15915 or U1Y_RS15910 | -
TECA3SI17: Isoheptadecanoyl-lipoteichoic acid synthesis n=24 unlinked D-alanine substituted | 24 D-alanine + 24 ATP + Isoheptadecanoyllipoteichoic acid (n=24), linked, unsubstituted => 24 AMP + 24 Water + Isoheptadecanoyllipoteichoic acid (n=24), linked, D-alanine substituted + 24 Diphosphate | cytosol | - | U1Y_RS04165 | -
TECA5SI17: isoheptadecanoyl-lipoteichoic acid synthesis (n=24), linked, N-acetylglucosamine substituted | Isoheptadecanoyllipoteichoic acid (n=24), linked, unsubstituted + 24 UDP-N-acetyl-alpha-D-glucosamine(2-) <=> 24 proton + Isoheptadecanoyllipoteichoic acid (n=24), linked, N-acetyl-D-glucosamine + 24 UDP | cytosol | 2.7.8.- | U1Y_RS16800 | -
IPDUDPMG: isopentadecanoyl-UDP-glucosyltransferase (monoglucosyl) | 1,2-Diisopentadecanoyl-sn-glycerol + UDPglucose <=> proton + Monoglucosyl-1,2 diisopentadecanoylglycerol + UDP | cytosol | - | U1Y_RS04565 | -
IPDUDPG: isopentadecanoyl-UDP-glucosyltransferase (diglucosyl) | Monoglucosyl-1,2 diisopentadecanoylglycerol + UDPglucose <=> Diglucosyl-1,2 diisopentadecanoylglycerol + proton + UDP | cytosol | - | U1Y_RS04565 | -
ITDUDPMG: isotetradecanoyl-UDP-glucosyltransferase (monoglucosyl) | 1,2-Diisotetradecanoyl-sn-glycerol + UDPglucose <=> proton + Monoglucosyl-1,2 diisotetradecanoylglycerol + UDP | cytosol | - | U1Y_RS04565 | -
ITDUDPG: isotetradecanoyl-UDP-glucosyltransferase (diglucosyl) | Monoglucosyl-1,2 diisotetradecanoylglycerol + UDPglucose <=> Diglucosyl-1,2 diisotetradecanoylglycerol + proton + UDP | cytosol | - | U1Y_RS04565 | -
IXDUDPMG: isohexadecanoyl-UDP-glucosyltransferase (monoglucosyl) | 1,2-Diisohexadecanoyl-sn-glycerol + UDPglucose <=> proton + Monoglucosyl-1,2 diisohexadecanoylglycerol + UDP | cytosol | - | U1Y_RS04565 | -
IXDUDPG: isohexadecanoyl-UDP-glucosyltransferase (diglucosyl) | Monoglucosyl-1,2 diisohexadecanoylglycerol + UDPglucose <=> Diglucosyl-1,2 diisohexadecanoylglycerol + proton + UDP | cytosol | - | U1Y_RS04565 | -
MUDPMGT: Myristoyl-UDP-glucosyltransferase monoglucosyl | 1,2-Diacyl-sn-glycerol (ditetradecanoyl, n-C14:0) + UDPglucose <=> proton + Monoglucosyl-1,2 dimyristoylglycerol + UDP | cytosol | - | U1Y_RS04565 | -
MUDPDGT: Myristoyl-UDP-glucosyltransferase diglucosyl | Monoglucosyl-1,2 dimyristoylglycerol + UDPglucose <=> Diglucosyl-1,2 dimyristoylglycerol + proton + UDP | cytosol | - | U1Y_RS04565 | -
PGAMT: phosphoglucosamine mutase | D-Glucosamine 1-phosphate <=> D-Glucosamine 6-phosphate | cytosol | 5.4.2.10 | 1158688.3.1280_3.peg or 1158688.3.1607_3.peg | -
PUDPMGT: Palmitoyl-UDP-glucosyltransferase monoglucosyl | 1,2-Diacyl-sn-glycerol (dihexadecanoyl, n-C16:0) + UDPglucose <=> proton + Monoglucosyl-1,2 dipalmitoylglycerol + UDP | cytosol | - | U1Y_RS04565 | -
PUDPDGT: Palmitoyl-UDP-glucosyltransferase diglucosyl | Monoglucosyl-1,2 dipalmitoylglycerol + UDPglucose <=> Diglucosyl-1,2 dipalmitoylglycerol + proton + UDP | cytosol | - | U1Y_RS04565 | -
SGAT: Stearoyl-glycerol-3-phosphate O-acyltransferase | Glycerol 3-phosphate + Stearoyl-CoA (n-C18:0CoA) => 1-octadecanoyl-sn-glycerol 3-phosphate + Coenzyme A | cytosol | - | U1Y_RS06235 and U1Y_RS05610 | -
SUDPMGT: Stearoyl-UDP-glucosyltransferase monoglucosyl | 1,2-Diacyl-sn-glycerol (dioctadecanoyl, n-C18:0) + UDPglucose => proton + Monoglucosyl-1,2 distearoylglycerol + UDP | cytosol | - | U1Y_RS04565 | -
SUDPDGT: Stearoyl-UDP-glucosyltransferase diglucosyl | Monoglucosyl-1,2 distearoylglycerol + UDPglucose => Diglucosyl-1,2 distearoylglycerol + proton + UDP | cytosol | - | U1Y_RS04565 | -
TECA1S180: stearoyl-lipoteichoic acid synthesis (n=24), linked, unsubstituted | 24 CDPglycerol + Diglucosyl-1,2 distearoylglycerol <=> 24 CMP + 24 proton + Stearoyllipoteichoic acid (n=24), linked, unsubstituted | cytosol | 2.7.8.12 | - | -
TECA2S180: Stearoyl-lipoteichoic acsd synthesis n=24 linked glucose substituted | Stearoyllipoteichoic acid (n=24), linked, unsubstituted + 24 UDPglucose <=> 24 proton + Stearoyllipoteichoic acid (n=24), linked, glucose substituted + 24 UDP | cytosol | - | U1Y_RS15915 or U1Y_RS15910 or U1Y_RS17540 | -
TECA3S180: Stearoyl-lipoteichoic acid synthesis n=24 unlinked D-alanine substituted | 24 D-alanine + 24 ATP + Stearoyllipoteichoic acid (n=24), linked, unsubstituted => 24 AMP + 24 Water + 24 Diphosphate + Stearoyllipoteichoic acid (n=24), linked, D-alanine substituted | cytosol | - | U1Y_RS04165 | -
TECA5S180: stearoyl-lipoteichoic acid synthesis (n=24), linked, N-acetylglucosamine substituted | Stearoyllipoteichoic acid (n=24), linked, unsubstituted + 24 UDP-N-acetyl-alpha-D-glucosamine(2-) <=> 24 proton + Stearoyllipoteichoic acid (n=24), linked, N-acetyl-D-glucosamine + 24 UDP | cytosol | 2.7.8.- | U1Y_RS16800 | -
TDG3PACT: Tetradecanoyl-CoA(myristoyl)-glycerol-3-phosphate O-acyltransferase | Glycerol 3-phosphate + Tetradecanoyl-CoA (n-C14:0CoA) <=> 1-tetradecanoyl-sn-glycerol 3-phosphate + Coenzyme A | cytosol | - | U1Y_RS05610 and U1Y_RS06235 | -
TECA1SAI17: anteisoheptadecanoyl-lipoteichoic acid synthesis (n=24), linked, unsubstituted | 24 CDPglycerol + Diglucosyl-1,2 dianteisoheptadecanoylglycerol <=> Anteisoheptadecanoyllipoteichoic acid (n=24), linked, unsubstituted + 24 CMP + 24 proton | cytosol | 2.7.8.12 | - | -
TECA2SAI17: Anteisoheptadecanoyl-lipoteichoic acid synthesis n=24 linked glucose substituted | Anteisoheptadecanoyllipoteichoic acid (n=24), linked, unsubstituted + 24 UDPglucose <=> Anteisoheptadecanoyllipoteichoic acid (n=24), linked, glucose substituted + 24 proton + 24 UDP | cytosol | - | U1Y_RS15915 or U1Y_RS15910 or U1Y_RS17540 | -
TECA3SAI17: Anteisoheptadecanoyl-lipoteichoic acid synthesis n=24 unlinked D-alanine substituted | Anteisoheptadecanoyllipoteichoic acid (n=24), linked, unsubstituted + 24 D-alanine + 24 ATP => Anteisoheptadecanoyllipoteichoic acid (n=24), linked, D-alanine substituted + 24 AMP + 24 Water + 24 Diphosphate | cytosol | - | U1Y_RS04165 | -
TECA5SAI17: anteisoheptadecanoyl-lipoteichoic acid synthesis (n=24), linked, N-acetylglucosamine substituted | Anteisoheptadecanoyllipoteichoic acid (n=24), linked, unsubstituted + 24 UDP-N-acetyl-alpha-D-glucosamine(2-) <=> Anteisoheptadecanoyllipoteichoic acid (n=24), linked, N-acetyl-D-glucosamine + 24 proton + 24 UDP | cytosol | 2.7.8.- | U1Y_RS16800 | -
TECA2S140: Myristoyl-lipoteichoic acid synthesis n=24 linked glucose substituted | Myristoyllipoteichoic acid (n=24), linked, unsubstituted + 24 UDPglucose <=> 24 proton + Myristoyllipoteichoic acid (n=24), linked, glucose substituted + 24 UDP | cytosol | - | U1Y_RS15910 or U1Y_RS15915 or U1Y_RS17540 | -
TECA2S160: Palmitoyl-lipoteichoic acid synthesis n=24 linked glucose substituted | Palmitoyllipoteichoic acid (n=24), linked, unsubstituted + 24 UDPglucose <=> 24 proton + Palmitoyllipoteichoic acid (n=24), linked, glucose substituted + 24 UDP | cytosol | - | U1Y_RS17540 or U1Y_RS15910 or U1Y_RS15915 | -
TECA2SAI15: Anteisopentadecanoyl-lipoteichoic acid synthesis n=24 linked glucose substituted | Anteisopentadecanoyllipoteichoic acid (n=24), linked, unsubstituted + 24 UDPglucose <=> Anteisopentadecanoyllipoteichoic acid (n=24), linked, glucose substituted + 24 proton + 24 UDP | cytosol | - | U1Y_RS15910 or U1Y_RS15915 or U1Y_RS17540 | -
TECA2SI14: Isotetradecanoyl-lipoteichoic acid synthesis n=24 linked glucose substituted | Isotetradecanoyllipoteichoic acid (n=24), linked, unsubstituted + 24 UDPglucose <=> 24 proton + Isotetradecanoyllipoteichoic acid (n=24), linked, glucose substituted + 24 UDP | cytosol | - | U1Y_RS17540 or U1Y_RS15910 or U1Y_RS15915 | -
TECA2SI15: Isopentadecanoyl-lipoteichoic acid synthesis n=24 linked glucose substituted | Isopentadecanoyllipoteichoic acid (n=24), linked, unsubstituted + 24 UDPglucose <=> 24 proton + Isopentadecanoyllipoteichoic acid (n=24), linked, glucose substituted + 24 UDP | cytosol | - | U1Y_RS15910 or U1Y_RS15915 or U1Y_RS17540 | -
TECA2SI16: Isohexadecanoyl-lipoteichoic acid synthesis n=24 linked glucose substituted | Isohexadecanoyllipoteichoic acid (n=24), linked, unsubstituted + 24 UDPglucose <=> 24 proton + Isohexadecanoyllipoteichoic acid (n=24), linked, glucose substituted + 24 UDP | cytosol | - | U1Y_RS17540 or U1Y_RS15915 or U1Y_RS15910 | -
TECA3S140: Myristoyl-lipoteichoic acid synthesis n=24 unlinked D-alanine substituted | 24 D-alanine + 24 ATP + Myristoyllipoteichoic acid (n=24), linked, unsubstituted => 24 AMP + 24 Water + Myristoyllipoteichoic acid (n=24), linked, D-alanine substituted + 24 Diphosphate | cytosol | - | U1Y_RS04165 | -
TECA3S160: Palmitoyl-lipoteichoic acid synthesis n=24 unlinked D-alanine substituted | 24 D-alanine + 24 ATP + Palmitoyllipoteichoic acid (n=24), linked, unsubstituted => 24 AMP + 24 Water + Palmitoyllipoteichoic acid (n=24), linked, D-alanine substituted + 24 Diphosphate | cytosol | - | U1Y_RS04165 | -
TECA3SAI15: Anteisopentadecanoyl-lipoteichoic acid synthesis n=24 unlinked D-alanine substituted | Anteisopentadecanoyllipoteichoic acid (n=24), linked, unsubstituted + 24 D-alanine + 24 ATP => Anteisopentadecanoyllipoteichoic acid (n=24), linked, D-alanine substituted + 24 AMP + 24 Water + 24 Diphosphate | cytosol | - | U1Y_RS04165 | -
TECA3SI14: Isotetradecanoyl-lipoteichoic acid synthesis n=24 unlinked D-alanine substituted | 24 D-alanine + 24 ATP + Isotetradecanoyllipoteichoic acid (n=24), linked, unsubstituted => 24 AMP + 24 Water + Isotetradecanoyllipoteichoic acid (n=24), linked, D-alanine substituted + 24 Diphosphate | cytosol | - | U1Y_RS04165 | -
TECA3SI15: Isopentadecanoyl-lipoteichoic acid synthesis n=24 unlinked D-alanine substituted | 24 D-alanine + 24 ATP + Isopentadecanoyllipoteichoic acid (n=24), linked, unsubstituted => 24 AMP + 24 Water + Isopentadecanoyllipoteichoic acid (n=24), linked, D-alanine substituted + 24 Diphosphate | cytosol | - | U1Y_RS04165 | -
TECA3SI16: Isohexadecanoyl-lipoteichoic acid synthesis n=24 unlinked D-alanine substituted | 24 D-alanine + 24 ATP + Isohexadecanoyllipoteichoic acid (n=24), linked, unsubstituted => 24 AMP + 24 Water + Isohexadecanoyllipoteichoic acid (n=24), linked, D-alanine substituted + 24 Diphosphate | cytosol | - | U1Y_RS04165 | -
TECA5S140: myristoyl-lipoteichoic acid synthesis (n=24), linked, N-acetylglucosamine substituted | Myristoyllipoteichoic acid (n=24), linked, unsubstituted + 24 UDP-N-acetyl-alpha-D-glucosamine(2-) <=> 24 proton + Myristoyllipoteichoic acid (n=24), linked, N-acetyl-D-glucosamine + 24 UDP | cytosol | 2.7.8.- | U1Y_RS16800 | -
TECA5S160: palmitoyl-lipoteichoic acid synthesis (n=24), linked, N-acetylglucosamine substituted | Palmitoyllipoteichoic acid (n=24), linked, unsubstituted + 24 UDP-N-acetyl-alpha-D-glucosamine(2-) <=> 24 proton + Palmitoyllipoteichoic acid (n=24), linked, N-acetyl-D-glucosamine + 24 UDP | cytosol | 2.7.8.- | U1Y_RS16800 | -
TECA5SAI15: anteisopentadecanoyl-lipoteichoic acid synthesis (n=24), linked, N-acetylglucosamine substituted | Anteisopentadecanoyllipoteichoic acid (n=24), linked, unsubstituted + 24 UDP-N-acetyl-alpha-D-glucosamine(2-) <=> Anteisopentadecanoyllipoteichoic acid (n=24), linked, N-acetyl-D-glucosamine + 24 proton + 24 UDP | cytosol | 2.7.8.- | U1Y_RS16800 | -
TECA5SI14: isotetradecanoyl-lipoteichoic acid synthesis (n=24), linked, N-acetylglucosamine substituted | Isotetradecanoyllipoteichoic acid (n=24), linked, unsubstituted + 24 UDP-N-acetyl-alpha-D-glucosamine(2-) <=> 24 proton + Isotetradecanoyllipoteichoic acid (n=24), linked, N-acetyl-D-glucosamine + 24 UDP | cytosol | 2.7.8.- | U1Y_RS16800 | -
TECA5SI15: isopentadecanoyl-lipoteichoic acid synthesis (n=24), linked, N-acetylglucosamine substituted | Isopentadecanoyllipoteichoic acid (n=24), linked, unsubstituted + 24 UDP-N-acetyl-alpha-D-glucosamine(2-) <=> 24 proton + Isopentadecanoyllipoteichoic acid (n=24), linked, N-acetyl-D-glucosamine + 24 UDP | cytosol | 2.7.8.- | U1Y_RS16800 | -
TECA5SI16: isohexadecanoyl-lipoteichoic acid synthesis (n=24), linked, N-acetylglucosamine substituted | Isohexadecanoyllipoteichoic acid (n=24), linked, unsubstituted + 24 UDP-N-acetyl-alpha-D-glucosamine(2-) <=> 24 proton + Isohexadecanoyllipoteichoic acid (n=24), linked, N-acetyl-D-glucosamine + 24 UDP | cytosol | 2.7.8.- | U1Y_RS16800 | -
UAPGR: UDP-N-acetylenolpyruvoylglucosamine reductase | proton + Nicotinamide adenine dinucleotide phosphate - reduced + UDP-N-acetyl-3-O-(1-carboxyvinyl)-D-glucosamine => Nicotinamide adenine dinucleotide phosphate + UDP-N-acetylmuramate | cytosol | 1.1.1.158 | U1Y_RS16755 | -
UAMAS: UDP-N-acetylmuramoyl-L-alanine synthetase | L-alanine + ATP + UDP-N-acetylmuramate => ADP + proton + hydrogenphosphate + UDP-N-acetylmuramoyl-L-alanine | cytosol | 6.3.2.8 | U1Y_RS08100 | -
UAMAGS: UDP-N-acetylmuramoyl-L-alanyl-D-glutamate synthetase | ATP + D-Glutamate + UDP-N-acetylmuramoyl-L-alanine => ADP + proton + hydrogenphosphate + UDP-N-acetylmuramoyl-L-alanyl-D-glutamate | cytosol | 6.3.2.9 | U1Y_RS05385 | -
UAAGDS: UDP-N-acetylmuramoyl-L-alanyl-D-glutamyl-meso-2,6-diaminopimelate synthetase | meso-2,6-Diaminoheptanedioate + ATP + UDP-N-acetylmuramoyl-L-alanyl-D-glutamate => ADP + proton + hydrogenphosphate + UDP-N-acetylmuramoyl-L-alanyl-D-gamma-glutamyl-meso-2,6-diaminopimelate | cytosol | 6.3.2.13 | - | -
UGMDDS: UDP-N-acetylmuramoyl-L-alanyl-D-glutamyl-meso-2,6-diaminopimeloyl-D-alanyl-D-alanine synthetase | D-Alanyl-D-alanine + ATP + UDP-N-acetylmuramoyl-L-alanyl-D-gamma-glutamyl-meso-2,6-diaminopimelate => ADP + proton + hydrogenphosphate + UDP-N-acetylmuramoyl-L-alanyl-D-glutamyl-meso-2,6-diaminopimeloyl-D-alanyl-D-alanine | cytosol | 6.3.2.15 | - | -
UDCPDPS: Undecaprenyl diphosphate synthase | Farnesyl diphosphate + 8 Isopentenyl diphosphate => 8 Diphosphate + Undecaprenyl diphosphate | cytosol | 2.5.1.31 | U1Y_RS05770 | -
URFGTT | 2-Octaprenyl-6-methoxy-1,4-benzoquinone + S-Adenosyl-L-methionine => 2-Octaprenyl-3-methyl-6-methoxy-1,4-benzoquinone + S-Adenosyl-L-homocysteine + proton | cytosol | 2.1.1.- | 1158688.3.2085_13.peg or 1158688.3.555_13.peg | -